AGORA2 Bacteroides sp D20: Terpenoid backbone biosynthesis
Organism: Bacteroides sp D20
10 reactions and 8 genes.

1. 1-deoxy-D-xylulose 5-phosphate synthase, EC 4.1.3.37
   Glyceraldehyde 3-phosphate + H+ + Pyruvate => CO2 + 1-deoxy-D-xylulose 5-phosphate  (cytosol)
   Genes: 585543.3.34.peg or 585543.3.439.peg

2. 1-deoxy-D-xylulose reductoisomerase, reversible, EC 1.1.1.267
   1-deoxy-D-xylulose 5-phosphate + H+ + NADPH <=> 2-C-methyl-D-erythritol 4-phosphate + NADP+  (cytosol)
   Genes: 585543.3.peg.2520

3. 2-C-methyl-D-erythritol 4-phosphate cytidylyltransferase, EC 2.7.7.60
   2-C-methyl-D-erythritol 4-phosphate + CTP + H+ => 4-(cytidine 5-diphospho)-2-C-methyl-D-erythritol + Diphosphate  (cytosol)
   Genes: 585543.3.peg.2291

4. 4-(cytidine 5-diphospho)-2-C-methyl-D-erythritol kinase, EC 2.7.1.148
   4-(cytidine 5-diphospho)-2-C-methyl-D-erythritol + ATP => 2-phospho-4-(cytidine 5-diphospho)-2-C-methyl-D-erythritol + ADP + H+  (cytosol)
   Genes: 585543.3.peg.3258

5. 2-C-methyl-D-erythritol 2,4-cyclodiphosphate synthase, EC 4.6.1.12
   2-phospho-4-(cytidine 5-diphospho)-2-C-methyl-D-erythritol => 2-C-methyl-D-erythritol 2,4-cyclodiphosphate + CMP  (cytosol)
   Genes: 585543.3.peg.2222

6. 2C-methyl-D-erythritol 2,4 cyclodiphosphate dehydratase, EC 1.17.7.1
   2-C-methyl-D-erythritol 2,4-cyclodiphosphate + NADH => 1-hydroxy-2-methyl-2-(E)-butenyl 4-diphosphate + H2O + NAD+  (cytosol)
   Genes: 585543.3.peg.1414

7. 1-hydroxy-2-methyl-2-(E)-butenyl 4-diphosphate reductase (dmpp), EC 1.17.1.2
   1-hydroxy-2-methyl-2-(E)-butenyl 4-diphosphate + H+ + NADH => Dimethylallyl diphosphate + H2O + NAD+  (cytosol)
   Genes: 585543.3.peg.2453

8. 4-hydroxy-3-methylbut-2-enyl diphosphate reductase (NADP), reversible, EC 1.17.1.2
   1-hydroxy-2-methyl-2-(E)-butenyl 4-diphosphate + H+ + NADPH <=> Dimethylallyl diphosphate + H2O + NADP+  (cytosol)
   Genes: 585543.3.peg.2453

9. 1-hydroxy-2-methyl-2-(E)-butenyl 4-diphosphate reductase (ipdp), EC 1.17.1.2
   1-hydroxy-2-methyl-2-(E)-butenyl 4-diphosphate + H+ + NADH => H2O + Isopentenyl diphosphate + NAD+  (cytosol)
   Genes: 585543.3.peg.2453

10. isopentenyl-diphosphateNAD(P)+ oxidoreductase, EC 1.17.1.2
   1-hydroxy-2-methyl-2-(E)-butenyl 4-diphosphate + H+ + NADPH => H2O + Isopentenyl diphosphate + NADP+  (cytosol)
   Genes: 585543.3.peg.2453